# Biosynthesis of secondary metabolites - Luteipulveratus mongoliensis (part 2 of 3)
KEGG pathway lmoi01110
Organism: Luteipulveratus mongoliensis (Prokaryotes > Bacteria > Actinomycetota > Luteipulveratus)
Derived from the reference map by orthology, which does not show that the pathway is active here.

Ornithine-ammonia cycle (module M00978, partly present)
2. L-Glutamine <=> Carbamoyl phosphate. 2 ATP + L-Glutamine + HCO3- + H2O <=> 2 ADP + Orthophosphate + L-Glutamate + Carbamoyl phosphate (R00575, EC 6.3.5.5). Catalysed by carbamoyl-phosphate synthase large subunit: carB (VV02_14010); carbamoyl-phosphate synthase small subunit: VV02_14005.
3. Carbamoyl phosphate <=> L-Citrulline. Carbamoyl phosphate + L-Ornithine <=> Orthophosphate + L-Citrulline (R01398, EC 2.1.3.3). Catalysed by ornithine carbamoyltransferase: VV02_13715.
4. L-Citrulline <=> N-(L-Arginino)succinate. ATP + L-Citrulline + L-Aspartate <=> AMP + Diphosphate + N-(L-Arginino)succinate (R01954, EC 6.3.4.5). Catalysed by argininosuccinate synthase: VV02_13830.
5. N-(L-Arginino)succinate <=> L-Arginine. N-(L-Arginino)succinate <=> Fumarate + L-Arginine (R01086, EC 4.3.2.1). Catalysed by argininosuccinate lyase: VV02_13725.
6. L-Arginine <=> CO2 + Ammonia. Reaction R13308. No gene is listed for this step.

Trehalose biosynthesis, D-glucose-1P => trehalose (module M00565, partly present)
1. D-Glucose 1-phosphate <=> ADP-glucose. ATP + D-Glucose 1-phosphate <=> Diphosphate + ADP-glucose (R00948, EC 2.7.7.27). Catalysed by glucose-1-phosphate adenylyltransferase: VV02_14785.
2. ADP-glucose <=> Amylose. Reaction R02421. No gene is listed for this step.
3. Amylose <=> Starch. Reaction R02110. No gene is listed for this step.
4. Starch <=> Maltodextrin. Starch + n H2O <=> (n+1) Maltodextrin (R11261, EC 3.2.1.68). Catalysed by isoamylase: VV02_14880, VV02_19155.
5. Maltodextrin <=> 1-alpha-D-[(1->4)-alpha-D-Glucosyl](n-1)-alpha-D-glucopyranoside (R01824, EC 5.4.99.15). Catalysed by (1->4)-alpha-D-glucan 1-alpha-D-glucosylmutase: VV02_07100.
6. 1-alpha-D-[(1->4)-alpha-D-Glucosyl](n-1)-alpha-D-glucopyranoside <=> alpha,alpha-Trehalose. 1-alpha-D-[(1->4)-alpha-D-Glucosyl](n-1)-alpha-D-glucopyranoside + H2O <=> alpha,alpha-Trehalose + Maltodextrin (R11256, EC 3.2.1.141). Catalysed by maltooligosyltrehalose trehalohydrolase: VV02_07105.

Phenylalanine biosynthesis, chorismate => phenylpyruvate => phenylalanine (module M00024, partly present)
1. Chorismate <=> Prephenate (R01715, EC 5.4.99.5). Catalysed by chorismate mutase: VV02_06300.
2. Prephenate <=> Phenylpyruvate. Prephenate <=> Phenylpyruvate + H2O + CO2 (R01373, EC 4.2.1.51, 4.2.1.91). Catalysed by cyclohexadienyl dehydratase: VV02_07970; prephenate dehydratase: VV02_25755.
3. Phenylpyruvate <=> L-Phenylalanine. L-Phenylalanine + 2-Oxoglutarate <=> Phenylpyruvate + L-Glutamate (R00694, EC 2.6.1.9). Catalysed by histidinol-phosphate aminotransferase: VV02_13505, VV02_25260.

C10-C20 isoprenoid biosynthesis, bacteria (module M00364, partly present)
1. Dimethylallyl diphosphate + Isopentenyl diphosphate <=> Geranyl diphosphate. Dimethylallyl diphosphate + Isopentenyl diphosphate <=> Diphosphate + Geranyl diphosphate (R01658, EC 2.5.1.1). Catalysed by geranylgeranyl diphosphate synthase, type I: VV02_16825.
2. Geranyl diphosphate + Isopentenyl diphosphate <=> trans,trans-Farnesyl diphosphate. Geranyl diphosphate + Isopentenyl diphosphate <=> Diphosphate + trans,trans-Farnesyl diphosphate (R02003, EC 2.5.1.10). Catalysed by geranylgeranyl diphosphate synthase, type I: VV02_16825.
3. trans,trans-Farnesyl diphosphate + Isopentenyl diphosphate <=> Geranylgeranyl diphosphate. trans,trans-Farnesyl diphosphate + Isopentenyl diphosphate <=> Diphosphate + Geranylgeranyl diphosphate (R02061, EC 2.5.1.29). Catalysed by geranylgeranyl diphosphate synthase, type I: VV02_16825.

Ethylene biosynthesis, methionine => ethylene (module M00368, partly present)
1. L-Methionine <=> S-Adenosyl-L-methionine. Orthophosphate + Diphosphate + S-Adenosyl-L-methionine <=> ATP + L-Methionine + H2O (R00177, EC 2.5.1.6). Catalysed by S-adenosylmethionine synthetase: VV02_14055.
2. S-Adenosyl-L-methionine <=> 1-Aminocyclopropane-1-carboxylate. S-Adenosyl-L-methionine <=> 1-Aminocyclopropane-1-carboxylate + 5'-Methylthioadenosine (R00179, EC 4.4.1.14). Catalysed by 1-aminocyclopropane-1-carboxylate synthase 1/2/6: VV02_08020.
3. 1-Aminocyclopropane-1-carboxylate <=> Ethylene. Reaction R07214. No gene is listed for this step.

Further reactions
  Malonyl-CoA <=> 3,5,7,9,11,13,15-Heptaoxo-hexadecanoyl-[acp]. 8 Malonyl-CoA + Acyl-carrier protein <=> 3,5,7,9,11,13,15-Heptaoxo-hexadecanoyl-[acp] + 8 CO2 + 8 CoA (R09258, EC 2.3.1.-). Catalysed by minimal PKS ketosynthase (KS/KS alpha): VV02_05815; minimal PKS chain-length factor (CLF/KS beta): VV02_05820; minimal PKS acyl carrier protein: VV02_05825.
  3,5,7,9,11,13,15-Heptaoxo-hexadecanoyl-[acp] <=> 7,9,12-Octaketide intermediate 1 (R09259). Catalysed by minimal PKS ketosynthase (KS/KS alpha): VV02_05815; minimal PKS chain-length factor (CLF/KS beta): VV02_05820; minimal PKS acyl carrier protein: VV02_05825.
  7,9,12-Octaketide intermediate 1 <=> 7,9,12-Octaketide intermediate 2. 7,9,12-Octaketide intermediate 1 + NADPH + H+ <=> 7,9,12-Octaketide intermediate 2 + NADP+ (R09262, EC 1.1.1.-). Catalysed by ketoreductase: VV02_05830.
  7,9,12-Octaketide intermediate 2 <=> 7,9,12-Octaketide intermediate 3. 7,9,12-Octaketide intermediate 2 <=> 7,9,12-Octaketide intermediate 3 + 2 H2O (R09265, EC 4.2.1.-). Catalysed by aromatase: VV02_05835.
  Malonamoyl-[acyl-carrier protein] + Malonyl-CoA <=> 18-Carbamoyl-3,5,7,9,11,13,15,17-octaoxooctadecanoyl-[acp]. Malonamoyl-[acyl-carrier protein] + 8 Malonyl-CoA <=> 18-Carbamoyl-3,5,7,9,11,13,15,17-octaoxooctadecanoyl-[acp] + 8 CO2 + 8 CoA (R11516, EC 2.3.1.260). Catalysed by minimal PKS ketosynthase (KS/KS alpha): VV02_05815; minimal PKS chain-length factor (CLF/KS beta): VV02_05820; minimal PKS acyl carrier protein: VV02_05825.
  18-Carbamoyl-3,5,7,9,11,13,15,17-octaoxooctadecanoyl-[acp] <=> C-9 Reduced nonaketamide. 18-Carbamoyl-3,5,7,9,11,13,15,17-octaoxooctadecanoyl-[acp] + NADPH + H+ <=> C-9 Reduced nonaketamide + NADP+ (R06642, EC 1.1.1.-). Catalysed by ketoreductase: VV02_05830.
  Malonyl-CoA <=> 3,5,7,9,11,13,15,17,19-Nonaoxo-eicosanoyl-[acp]. 10 Malonyl-CoA + Acyl-carrier protein <=> 3,5,7,9,11,13,15,17,19-Nonaoxo-eicosanoyl-[acp] + 10 CO2 + 10 CoA (R06643, EC 2.3.1.235, 2.3.1.-). Catalysed by minimal PKS ketosynthase (KS/KS alpha): VV02_05815; minimal PKS chain-length factor (CLF/KS beta): VV02_05820; minimal PKS acyl carrier protein: VV02_05825.
  7,9,12-Decaketide intermediate 1 <=> 7,9,12-Decaketide intermediate 2. 7,9,12-Decaketide intermediate 1 + NADPH + H+ <=> 7,9,12-Decaketide intermediate 2 + NADP+ (R09263, EC 1.1.1.-). Catalysed by ketoreductase: VV02_05830.
  OPC8-CoA <=> trans-2-Enoyl-OPC8-CoA. OPC8-CoA + FAD <=> trans-2-Enoyl-OPC8-CoA + FADH2 (R07888, EC 1.3.3.6). Catalysed by acyl-CoA oxidase: VV02_21660.
  3-Oxo-OPC8-CoA <=> OPC6-CoA. OPC6-CoA + Acetyl-CoA <=> CoA + 3-Oxo-OPC8-CoA (R07891, EC 2.3.1.16). Catalysed by acetyl-CoA acyltransferase: VV02_16280.
  OPC6-CoA <=> trans-2-Enoyl-OPC6-CoA. OPC6-CoA + FAD <=> trans-2-Enoyl-OPC6-CoA + FADH2 (R07892, EC 1.3.3.6). Catalysed by acyl-CoA oxidase: VV02_21660.
  3-Oxo-OPC6-CoA <=> OPC4-CoA. OPC4-CoA + Acetyl-CoA <=> CoA + 3-Oxo-OPC6-CoA (R07895, EC 2.3.1.16). Catalysed by acetyl-CoA acyltransferase: VV02_16280.
  OPC4-CoA <=> trans-2-Enoyl-OPC4-CoA. OPC4-CoA + FAD <=> trans-2-Enoyl-OPC4-CoA + FADH2 (R07896, EC 1.3.3.6). Catalysed by acyl-CoA oxidase: VV02_21660.
  3-Oxo-OPC4-CoA <=> (+)-7-Isojasmonic acid CoA. (+)-7-Isojasmonic acid CoA + Acetyl-CoA <=> CoA + 3-Oxo-OPC4-CoA (R07899, EC 2.3.1.16). Catalysed by acetyl-CoA acyltransferase: VV02_16280.
  Acetyl-CoA <=> Acetoacetyl-CoA. 2 Acetyl-CoA <=> CoA + Acetoacetyl-CoA (R00238, EC 2.3.1.16, 2.3.1.9). Catalysed by acetyl-CoA C-acetyltransferase: VV02_00110, VV02_08990, VV02_19370, VV02_21645; acetyl-CoA acyltransferase: VV02_16280.
  5-Methylphenazine-1-carboxylate <=> Pyocyanine. 5-Methylphenazine-1-carboxylate + NADH + Oxygen <=> Pyocyanine + NAD+ + CO2 + H2O (R11346, EC 1.14.13.218). Catalysed by 5-methylphenazine-1-carboxylate 1-monooxygenase: VV02_01275.
  2-Phosphoglycolate <=> Glycolate. 2-Phosphoglycolate + H2O <=> Glycolate + Orthophosphate (R01334, EC 3.1.3.18). Catalysed by phosphoglycolate phosphatase: VV02_22360.
  Glycolate + Oxygen <=> Glyoxylate + Hydrogen peroxide (R00475, EC 1.1.3.15). Catalysed by glycolate dehydrogenase FAD-linked subunit: VV02_12780, VV02_18430; glycolate dehydrogenase FAD-binding subunit: VV02_12775; glycolate dehydrogenase iron-sulfur subunit: VV02_12770.
  Glyoxylate + L-Glutamate <=> 2-Oxoglutarate + Glycine. Glycine + 2-Oxoglutarate <=> Glyoxylate + L-Glutamate (R00372, EC 2.6.1.-). Catalysed by 2-aminoadipate transaminase: VV02_11295.
  Glycine <=> L-Serine. 5,10-Methylenetetrahydrofolate + Glycine + H2O <=> Tetrahydrofolate + L-Serine (R00945, EC 2.1.2.1). Catalysed by glycine hydroxymethyltransferase: VV02_19515.
  Glycine <=> Ammonia. Glycine + Tetrahydrofolate + NAD+ <=> 5,10-Methylenetetrahydrofolate + Ammonia + CO2 + NADH + H+ (R01221, EC 1.4.1.27). Catalysed by glycine cleavage system P protein (glycine dehydrogenase): VV02_15480; dihydrolipoyl dehydrogenase: VV02_13565, VV02_17155; glycine cleavage system T protein (aminomethyltransferase): VV02_17140; glycine cleavage system H protein: VV02_15455.
  2-Methoxy-6-all-trans-polyprenyl-1,4-benzoquinol <=> 5-Methoxy-2-methyl-3-(all-trans-polyprenyl)benzene-1,4-diol. S-Adenosyl-L-methionine + 2-Methoxy-6-all-trans-polyprenyl-1,4-benzoquinol <=> S-Adenosyl-L-homocysteine + 5-Methoxy-2-methyl-3-(all-trans-polyprenyl)benzene-1,4-diol (R09737, EC 2.1.1.201). Catalysed by demethylmenaquinone methyltransferase / 2-methoxy-6-polyprenyl-1,4-benzoquinol methylase: VV02_22155.
  3,4-Dihydroxy-L-phenylalanine <=> 4,5-seco-Dopa. 3,4-Dihydroxy-L-phenylalanine + Oxygen <=> 4,5-seco-Dopa (R08836, EC 1.13.11.-). Catalysed by 4,5-DOPA dioxygenase extradiol: VV02_23385.
  D-Fructose 6-phosphate <=> D-Mannose 6-phosphate. D-Mannose 6-phosphate <=> D-Fructose 6-phosphate (R00772, EC 5.3.1.8). Catalysed by mannose-6-phosphate isomerase: VV02_07255; glucose/mannose-6-phosphate isomerase: VV02_10740.
  D-Mannose 6-phosphate <=> D-Mannose 1-phosphate (R01818, EC 5.4.2.8). Catalysed by phosphomannomutase: VV02_10260, manB (VV02_10730).
  D-Mannose 1-phosphate <=> GDP-mannose. GTP + D-Mannose 1-phosphate <=> Diphosphate + GDP-mannose (R00885, EC 2.7.7.13). Catalysed by mannose-1-phosphate guanylyltransferase: VV02_14325; mannose-1-phosphate guanylyltransferase: VV02_10040.
  L-Galactose <=> L-Galactono-1,4-lactone. L-Galactose + NAD+ <=> L-Galactono-1,4-lactone + NADH + H+ (R07675, EC 1.1.1.122). Catalysed by D-threo-aldose 1-dehydrogenase: VV02_06950.
  Indoleglycerol phosphate <=> Indole. Indoleglycerol phosphate <=> Indole + D-Glyceraldehyde 3-phosphate (R02340, EC 4.2.1.20). Catalysed by tryptophan synthase alpha chain: VV02_14220; tryptophan synthase beta chain: VV02_14215.
  (S)-beta-Tyrosyl-[pcp] <=> (S)-3-Chloro-beta-tyrosyl-[pcp]. (S)-beta-Tyrosyl-[pcp] + FADH2 + Cl- + Oxygen + H+ <=> (S)-3-Chloro-beta-tyrosyl-[pcp] + FAD + 2 H2O (R11368, EC 1.14.19.-). Catalysed by flavin reductase: VV02_20445.
  (R)-2-Aza-beta-tyrosyl-[pcp] <=> (R)-2-Aza-3-chloro-beta-tyrosyl-[pcp]. (R)-2-Aza-beta-tyrosyl-[pcp] + FADH2 + Cl- + Oxygen + H+ <=> (R)-2-Aza-3-chloro-beta-tyrosyl-[pcp] + FAD + 2 H2O (R11393, EC 1.14.19.-). Catalysed by flavin reductase: VV02_20445.
  Fe-coproporphyrin III <=> Heme. Fe-coproporphyrin III + 2 Hydrogen peroxide <=> Heme + 2 CO2 + 4 H2O (R11522, EC 1.3.98.5). Catalysed by hydrogen peroxide-dependent heme synthase: VV02_16225.
  L-Arogenate <=> L-Phenylalanine. L-Arogenate <=> L-Phenylalanine + H2O + CO2 (R00691, EC 4.2.1.51, 4.2.1.91). Catalysed by cyclohexadienyl dehydratase: VV02_07970; prephenate dehydratase: VV02_25755.
  L-Lysine <=> Cadaverine. L-Lysine <=> Cadaverine + CO2 (R00462, EC 4.1.1.18). Catalysed by lysine decarboxylase: VV02_14840.
  Cadaverine => N-Hydroxycadaverine. Cadaverine + FADH2 + Oxygen <=> N-Hydroxycadaverine + FAD + H2O (R13598, EC 1.14.13.-). Catalysed by putrescine/cadaverine/1,3-diaminopropane N-hydroxylase: VV02_14845.
  N-Hydroxycadaverine => N1-Hydroxy-N1-succinylcadaverine. N-Hydroxycadaverine + Succinyl-CoA <=> N1-Hydroxy-N1-succinylcadaverine + CoA (R13599, EC 2.3.1.-). Catalysed by hydroxycadaverine acyltransferase: VV02_14850.
  trans,trans-Farnesyl diphosphate <=> di-trans,poly-cis-Undecaprenyl diphosphate. trans,trans-Farnesyl diphosphate + 8 Isopentenyl diphosphate <=> di-trans,poly-cis-Undecaprenyl diphosphate + 8 Diphosphate (R06447, EC 2.5.1.31). Catalysed by undecaprenyl diphosphate synthase: VV02_13050.
  Acyl-carrier protein + Malonyl-CoA <=> Malonyl-[acyl-carrier protein]. Malonyl-CoA + Acyl-carrier protein <=> CoA + Malonyl-[acyl-carrier protein] (R01626, EC 2.3.1.39). Catalysed by [acyl-carrier-protein] S-malonyltransferase: VV02_13305.
  Ultra-long-chain mono-unsaturated trans-2-enoyl-[acyl-carrier protein] <=> Ultra-long-chain mono-unsaturated acyl-[acyl-carrier protein]. Ultra-long-chain mono-unsaturated acyl-[acyl-carrier protein] + NAD+ <=> Ultra-long-chain mono-unsaturated trans-2-enoyl-[acyl-carrier protein] + NADH + H+ (R13269, EC 1.3.1.118). Catalysed by meromycolic acid enoyl-[acyl-carrier protein] reductase: VV02_14755.
  Ultra-long-chain di-unsaturated trans-2-enoyl-[acyl-carrier protein] <=> Ultra-long-chain di-unsaturated acyl-[acyl-carrier protein]. Ultra-long-chain di-unsaturated acyl-[acyl-carrier protein] + NAD+ <=> Ultra-long-chain di-unsaturated trans-2-enoyl-[acyl-carrier protein] + NADH + H+ (R13273, EC 1.3.1.118). Catalysed by meromycolic acid enoyl-[acyl-carrier protein] reductase: VV02_14755.
  Propanoyl-CoA + Malonyl-CoA <=> 3,5,7,9,11,13,15,17,19-Nonaoxo-henicosanoyl-[acp]. Propanoyl-CoA + 9 Malonyl-CoA + Acyl-carrier protein <=> 3,5,7,9,11,13,15,17,19-Nonaoxo-henicosanoyl-[acp] + 9 CO2 + 9 CoA (R06644, EC 2.3.1.-). Catalysed by minimal PKS ketosynthase (KS/KS alpha): VV02_05815; minimal PKS chain-length factor (CLF/KS beta): VV02_05820; minimal PKS acyl carrier protein: VV02_05825.
  7,9,12-Decaketide intermediate 4 <=> 7,9,12-Decaketide intermediate 5. 7,9,12-Decaketide intermediate 4 + NADPH + H+ <=> 7,9,12-Decaketide intermediate 5 + NADP+ (R09264, EC 1.1.1.-). Catalysed by ketoreductase: VV02_05830.
  Acetyl-CoA <=> Malonyl-CoA. ATP + Acetyl-CoA + HCO3- <=> ADP + Orthophosphate + Malonyl-CoA (R00742, EC 6.4.1.2). Catalysed by acetyl-CoA/propionyl-CoA/long-chain acyl-CoA carboxylase, biotin carboxylase, biotin carboxyl carrier protein: VV02_05805, VV02_10300; acetyl-CoA/propionyl-CoA carboxylase carboxyl transferase subunit: VV02_13285.
  Acetaldehyde <=> Acetate. Acetaldehyde + NAD+ + H2O <=> Acetate + NADH + H+ (R00710, EC 1.2.1.3). Catalysed by aldehyde dehydrogenase (NAD+): VV02_05065, VV02_10170.
  Acetate <=> Acetyl-CoA. ATP + Acetate + CoA <=> AMP + Diphosphate + Acetyl-CoA (R00235, EC 6.2.1.1). Catalysed by acetyl-CoA synthetase: VV02_23565.
  Propanoyl-CoA + Acetyl-CoA <=> 2-Methylacetoacetyl-CoA. Propanoyl-CoA + Acetyl-CoA <=> CoA + 2-Methylacetoacetyl-CoA (R00927, EC 2.3.1.16). Catalysed by acetyl-CoA acyltransferase: VV02_16280.
  cis-beta-D-Glucosyl-2-hydroxycinnamate <=> cis-2-Hydroxycinnamate. cis-beta-D-Glucosyl-2-hydroxycinnamate + H2O <=> cis-2-Hydroxycinnamate + D-Glucose (R04998, EC 3.2.1.21). Catalysed by beta-glucosidase: VV02_00310; beta-glucosidase: VV02_05725, VV02_05735, VV02_19170.
  Acetaldehyde <=> Acetate. Acetaldehyde + NADP+ + H2O <=> Acetate + NADPH + H+ (R00711, EC 1.2.1.-). Catalysed by aldehyde dehydrogenase: VV02_09665.
  Malonyl-CoA <=> Dodecanoyl-[acyl-carrier protein]. Malonyl-CoA + Acetyl-CoA <=> Dodecanoyl-[acyl-carrier protein] (R11671). Catalysed by 3-oxoacyl-[acyl-carrier protein] reductase: VV02_10610, VV02_14750, fabG (VV02_21640), VV02_21760; [acyl-carrier-protein] S-malonyltransferase: VV02_13305.
  Phosphoenolpyruvate + Glycerone <=> Pyruvate + Glycerone phosphate (R01012, EC 2.7.1.121). Catalysed by phosphoenolpyruvate---glycerone phosphotransferase subunit DhaK: VV02_18355.
  Pyruvate <=> Phosphoenolpyruvate. ATP + Pyruvate + H2O <=> AMP + Phosphoenolpyruvate + Orthophosphate (R00199, EC 2.7.9.2). Catalysed by pyruvate, water dikinase: VV02_21185.
  Pyruvate <=> Phosphoenolpyruvate. ATP + Pyruvate <=> ADP + Phosphoenolpyruvate (R00200, EC 2.7.1.40). Catalysed by pyruvate kinase: VV02_14250.
  Pyruvate <=> Acetyl-CoA. Pyruvate + CoA + NAD+ <=> Acetyl-CoA + CO2 + NADH + H+ (R00209, EC 1.2.1.104). Catalysed by pyruvate dehydrogenase E1 component: VV02_13345; dihydrolipoyl dehydrogenase: VV02_13565, VV02_17155; pyruvate dehydrogenase E2 component (dihydrolipoyllysine-residue acetyltransferase): VV02_17160.
  Pyruvate <=> Acetyl-CoA. 2 Reduced ferredoxin + Acetyl-CoA + CO2 + 2 H+ <=> 2 Oxidized ferredoxin + Pyruvate + CoA (R01196, EC 1.2.7.11). Catalysed by 2-oxoglutarate/2-oxoacid ferredoxin oxidoreductase subunit alpha: VV02_22025; 2-oxoglutarate/2-oxoacid ferredoxin oxidoreductase subunit beta: VV02_22030.
  Oxaloacetate <=> Phosphoenolpyruvate. GTP + Oxaloacetate <=> GDP + Phosphoenolpyruvate + CO2 (R00431, EC 4.1.1.32). Catalysed by phosphoenolpyruvate carboxykinase (GTP): VV02_24625.
  Oxaloacetate <=> Phosphoenolpyruvate. ITP + Oxaloacetate <=> IDP + Phosphoenolpyruvate + CO2 (R00726, EC 4.1.1.32). Catalysed by phosphoenolpyruvate carboxykinase (GTP): VV02_24625.
  Sinapyl alcohol <=> Syringyl lignin (R03919, EC 1.11.1.21). Catalysed by catalase-peroxidase: VV02_02915.
  Dopamine <=> 3,4-Dihydroxyphenylacetaldehyde. Dopamine + H2O + Oxygen <=> 3,4-Dihydroxyphenylacetaldehyde + Ammonia + Hydrogen peroxide (R04300, EC 1.4.3.4). Catalysed by monoamine oxidase: VV02_18590.
  (S)-4-Hydroxymandelate <=> 4-Hydroxyphenylglyoxylate. (S)-4-Hydroxymandelate + Oxygen <=> 4-Hydroxyphenylglyoxylate + Hydrogen peroxide (R06633, EC 1.1.3.46). Catalysed by 4-hydroxymandelate oxidase: VV02_16505.
  L-Tyrosine <=> 3-(4-Hydroxyphenyl)pyruvate. L-Tyrosine + 2-Oxoglutarate <=> 3-(4-Hydroxyphenyl)pyruvate + L-Glutamate (R00734, EC 2.6.1.9). Catalysed by histidinol-phosphate aminotransferase: VV02_13505, VV02_25260.
  Coniferyl alcohol <=> Guaiacyl lignin (R02596, EC 1.11.1.21). Catalysed by catalase-peroxidase: VV02_02915.
  4-Coumaryl alcohol <=> p-Hydroxyphenyl lignin (R04007, EC 1.11.1.21). Catalysed by catalase-peroxidase: VV02_02915.
  Isopentenyl diphosphate + Geranyl diphosphate <=> 2-cis,6-trans-Farnesyl diphosphate. Geranyl diphosphate + Isopentenyl diphosphate <=> 2-cis,6-trans-Farnesyl diphosphate + Diphosphate (R08528, EC 2.5.1.68). Catalysed by short-chain Z-isoprenyl diphosphate synthase: VV02_09215, VV02_24595.
  Dimethylallyl diphosphate <=> tRNA containing 6-isopentenyladenosine. Dimethylallyl diphosphate + tRNA adenine <=> Diphosphate + tRNA containing 6-isopentenyladenosine (R01122, EC 2.5.1.75). Catalysed by tRNA dimethylallyltransferase: VV02_17860.
  Dimethylallyl diphosphate <=> 1-Hydroxy-2-methyl-2-butenyl 4-diphosphate. Dimethylallyl diphosphate + 2 Oxidized ferredoxin + H2O <=> 1-Hydroxy-2-methyl-2-butenyl 4-diphosphate + 2 Reduced ferredoxin + 2 H+ (R08210, EC 1.17.7.4). Catalysed by 4-hydroxy-3-methylbut-2-en-1-yl diphosphate reductase: VV02_20725.
  Menaquinone <=> Menaquinol. Menaquinone + H+ + NADH <=> Menaquinol + NAD+ (R02964, EC 1.6.5.2). Catalysed by NAD(P)H dehydrogenase (quinone): VV02_03355; NAD(P)H dehydrogenase (quinone): VV02_04525.
  Phenazine-1-carboxylate <=> 1-Hydroxyphenazine. Phenazine-1-carboxylate + NADH + Oxygen + H+ <=> 1-Hydroxyphenazine + NAD+ + CO2 + H2O (R11578, EC 1.14.13.218). Catalysed by 5-methylphenazine-1-carboxylate 1-monooxygenase: VV02_01275.
  Phylloquinol <=> Phylloquinone. Phylloquinone + NADH + H+ <=> Phylloquinol + NAD+ (R03816, EC 1.6.5.2). Catalysed by NAD(P)H dehydrogenase (quinone): VV02_03355; NAD(P)H dehydrogenase (quinone): VV02_04525.
  L-Valine <=> 3-Methyl-2-oxobutanoic acid. L-Valine + Pyruvate <=> 3-Methyl-2-oxobutanoic acid + L-Alanine (R01215, EC 2.6.1.66). Catalysed by alanine-synthesizing transaminase: VV02_15485.
  2-Oxoglutarate <=> Succinyl-CoA. 2 Reduced ferredoxin + Succinyl-CoA + CO2 + 2 H+ <=> 2 Oxidized ferredoxin + 2-Oxoglutarate + CoA (R01197, EC 1.2.7.11, 1.2.7.3). Catalysed by 2-oxoglutarate/2-oxoacid ferredoxin oxidoreductase subunit alpha: VV02_22025; 2-oxoglutarate/2-oxoacid ferredoxin oxidoreductase subunit beta: VV02_22030.
  2-Oxoglutarate <=> Succinyl-CoA. 2-Oxoglutarate + CoA + NAD+ <=> Succinyl-CoA + CO2 + NADH + H+ (R08549, EC 1.2.1.105). Catalysed by dihydrolipoyl dehydrogenase: VV02_13565, VV02_17155; multifunctional 2-oxoglutarate metabolism enzyme: kgd (VV02_19765).
  L-Glutamate <=> 2-Oxoglutarate. 2 L-Glutamate + NADP+ <=> L-Glutamine + 2-Oxoglutarate + NADPH + H+ (R00114, EC 1.4.1.13). Catalysed by glutamate synthase (NADPH) large chain: VV02_14240; glutamate synthase (NADPH) small chain: gltD (VV02_14245).
  L-Glutamate <=> L-Glutamyl 5-phosphate. ATP + L-Glutamate <=> ADP + L-Glutamyl 5-phosphate (R00239, EC 2.7.2.11). Catalysed by glutamate 5-kinase: VV02_12540.
  L-Glutamate <=> N-Acetyl-L-glutamate. Acetyl-CoA + L-Glutamate <=> CoA + N-Acetyl-L-glutamate (R00259, EC 2.3.1.1). Catalysed by amino-acid N-acetyltransferase: VV02_22835; glutamate N-acetyltransferase / amino-acid N-acetyltransferase: VV02_13700; N-acetylglutamate synthase: VV02_20425.
  N-Acetyl-L-glutamate <=> N-Acetyl-L-glutamate 5-phosphate. ATP + N-Acetyl-L-glutamate <=> ADP + N-Acetyl-L-glutamate 5-phosphate (R02649, EC 2.7.2.8). Catalysed by acetylglutamate kinase: VV02_13705.
  L-Glutamate + L-Aspartate 4-semialdehyde <=> 2-Oxoglutarate + L-2,4-Diaminobutanoate (R06977, EC 2.6.1.76). Catalysed by diaminobutyrate-2-oxoglutarate transaminase: VV02_20570.
  Links L-2,4-Diaminobutanoate and 1,3-Diaminopropane. L-2,4-Diaminobutanoate <=> 1,3-Diaminopropane + CO2 (R07650, EC 4.1.1.86). Catalysed by L-2,4-diaminobutyrate decarboxylase: VV02_14840.
  Uroporphyrinogen I <=> Coproporphyrinogen I. Uroporphyrinogen I <=> Coproporphyrinogen I + 4 CO2 (R04972, EC 4.1.1.37). Catalysed by uroporphyrinogen decarboxylase: VV02_16260.
  Coproporphyrinogen III <=> Coproporphyrin III. Coproporphyrinogen III + 3 Oxygen <=> Coproporphyrin III + 3 Hydrogen peroxide (R04178, EC 1.3.3.15). Catalysed by protoporphyrinogen/coproporphyrinogen III oxidase: VV02_16230.
  Protoporphyrin <=> Magnesium protoporphyrin. ATP + Protoporphyrin + Magnesium cation + H2O <=> ADP + Orthophosphate + Magnesium protoporphyrin + 2 H+ (R03877, EC 6.6.1.1). Catalysed by magnesium chelatase subunit D: VV02_21305; magnesium chelatase subunit I: VV02_15120.
  Heme <=> Heme O. Heme + H2O + trans,trans-Farnesyl diphosphate <=> Heme O + Diphosphate (R07411, EC 2.5.1.141). Catalysed by heme o synthase: VV02_14605.
  Heme O <=> Heme A. Heme O + H2O + 2 Acceptor <=> Heme A + 2 Reduced acceptor (R07412, EC 1.17.99.9). Catalysed by heme a synthase: VV02_14615.
  3-Phospho-D-glycerate <=> 3-Phospho-D-glyceroyl phosphate. ATP + 3-Phospho-D-glycerate <=> ADP + 3-Phospho-D-glyceroyl phosphate (R01512, EC 2.7.2.3). Catalysed by phosphoglycerate kinase: pgk (VV02_14555).
  3-Phospho-D-glycerate <=> 3-Phosphonooxypyruvate. 3-Phospho-D-glycerate + NAD+ <=> 3-Phosphonooxypyruvate + NADH + H+ (R01513, EC 1.1.1.95). Catalysed by D-3-phosphoglycerate dehydrogenase / 2-oxoglutarate reductase: VV02_17595.
  L-Serine <=> Pyruvate. L-Serine <=> Pyruvate + Ammonia (R00220, EC 4.3.1.17, 4.3.1.19). Catalysed by L-serine dehydratase: VV02_12095; threonine dehydratase: VV02_08270, VV02_19400.
  O-Phospho-L-serine <=> 3-Phosphonooxypyruvate. O-Phospho-L-serine + 2-Oxoglutarate <=> 3-Phosphonooxypyruvate + L-Glutamate (R04173, EC 2.6.1.52). Catalysed by phosphoserine aminotransferase: VV02_08155.
  L-Serine <=> L-Cysteine. L-Serine + Hydrogen sulfide <=> L-Cysteine + H2O (R00891, EC 4.2.1.22). Catalysed by cystathionine beta-synthase: VV02_09000.
  L-Serine <=> L-Cystathionine. L-Serine + L-Homocysteine <=> L-Cystathionine + H2O (R01290, EC 4.2.1.22). Catalysed by cystathionine beta-synthase: VV02_09000.
  L-Homocysteine <=> L-Methionine. 5-Methyltetrahydrofolate + L-Homocysteine <=> Tetrahydrofolate + L-Methionine (R00946, EC 2.1.1.13). Catalysed by 5-methyltetrahydrofolate--homocysteine methyltransferase: VV02_16020.
  2-(2'-Methylthio)ethylmalic acid <=> 3-(2'-Methylthio)ethylmalic acid (R08620, EC 4.2.1.170). Catalysed by 3-isopropylmalate/(R)-2-methylmalate dehydratase large subunit: VV02_11515.
  2-Oxo-5-methylthiopentanoic acid <=> Homomethionine. 2-Oxo-5-methylthiopentanoic acid + L-Amino acid <=> Homomethionine + 2-Oxo acid (R08622, EC 2.6.1.-). Catalysed by branched-chain amino acid aminotransferase: VV02_14995, VV02_18925.
  L-Homocysteine <=> L-Methionine. 5-Methyltetrahydropteroyltri-L-glutamate + L-Homocysteine <=> Tetrahydropteroyltri-L-glutamate + L-Methionine (R04405, EC 2.1.1.14). Catalysed by 5-methyltetrahydropteroyltriglutamate--homocysteine methyltransferase: VV02_04450.
  D-Glycerate <=> 2-Phospho-D-glycerate. D-Glycerate + ATP <=> 2-Phospho-D-glycerate + ADP (R08572, EC 2.7.1.165). Catalysed by glycerate 2-kinase: VV02_06800, VV02_17020.
  2-Phospho-D-glycerate <=> Phosphoenolpyruvate. 2-Phospho-D-glycerate <=> Phosphoenolpyruvate + H2O (R00658, EC 4.2.1.11). Catalysed by enolase 1/2/3: eno (VV02_08875).
  2-Phospho-D-glycerate <=> 3-Phospho-D-glycerate (R01518, EC 5.4.2.11). Catalysed by 2,3-bisphosphoglycerate-dependent phosphoglycerate mutase: VV02_07275.
  Ammonia <=> L-Glutamine. L-Glutamine + H2O <=> L-Glutamate + Ammonia (R00256, EC 3.5.1.2, 6.3.5.5). Catalysed by glutaminase: VV02_00085; carbamoyl-phosphate synthase large subunit: carB; carbamoyl-phosphate synthase small subunit: VV02_14005.
  Acarbose <=> Acarbose 7IV-phosphate. ATP + Acarbose <=> ADP + Acarbose 7IV-phosphate (R11184, EC 2.7.1.187). Catalysed by acarbose 7IV-phosphotransferase: VV02_02970.
  L-Proline <=> (S)-1-Pyrroline-5-carboxylate. L-Proline + NAD+ <=> (S)-1-Pyrroline-5-carboxylate + NADH + H+ (R01248, EC 1.5.1.2). Catalysed by pyrroline-5-carboxylate reductase: VV02_22595.
  L-Proline <=> (S)-1-Pyrroline-5-carboxylate. L-Proline + NADP+ <=> (S)-1-Pyrroline-5-carboxylate + NADPH + H+ (R01251, EC 1.5.1.2). Catalysed by pyrroline-5-carboxylate reductase: VV02_22595.
  L-Proline <=> (S)-1-Pyrroline-5-carboxylate. L-Proline + Quinone <=> (S)-1-Pyrroline-5-carboxylate + Hydroquinone (R01253, EC 1.5.5.2). Catalysed by proline dehydrogenase: VV02_22600.
  ATP + Glycerol <=> ADP + sn-Glycerol 3-phosphate (R00847, EC 2.7.1.30). Catalysed by glycerol kinase: glpK (VV02_24645).
  Links sn-Glycerol 3-phosphate and Glycerol. sn-Glycerol 3-phosphate + H2O <=> Glycerol + Orthophosphate (R00841, EC 3.1.3.21). Catalysed by glycerol-1-phosphatase: VV02_13765.
  Links D-Glyceraldehyde and D-Glycerate. D-Glyceraldehyde + NAD+ + H2O <=> D-Glycerate + NADH + H+ (R01752, EC 1.2.1.3). Catalysed by aldehyde dehydrogenase (NAD+): VV02_05065, VV02_10170.
  Links Triacylglycerol and 1,2-Diacyl-sn-glycerol. Triacylglycerol + H2O <=> 1,2-Diacyl-sn-glycerol + Fatty acid (R02250, EC 3.1.1.3). Catalysed by triacylglycerol lipase: VV02_05355, VV02_05365.
  Phosphatidate <=> CDP-diacylglycerol. CTP + Phosphatidate <=> Diphosphate + CDP-diacylglycerol (R01799, EC 2.7.7.41). Catalysed by phosphatidate cytidylyltransferase: VV02_11985.
  Phosphatidate <=> 1-Acyl-sn-glycerol 3-phosphate. Phosphatidate + CoA <=> 1-Acyl-sn-glycerol 3-phosphate + Acyl-CoA (R02241, EC 2.3.1.51). Catalysed by 1-acyl-sn-glycerol-3-phosphate acyltransferase: VV02_15300, VV02_23835.
  Phosphatidylcholine <=> 1,2-Diacyl-sn-glycerol. Phosphatidylcholine + H2O <=> 1,2-Diacyl-sn-glycerol + Choline phosphate (R01312, EC 3.1.4.3). Catalysed by phospholipase C: VV02_03990.
  1,2-Diacyl-sn-glycerol <=> Phosphatidate. ATP + 1,2-Diacyl-sn-glycerol <=> ADP + Phosphatidate (R02240, EC 2.7.1.107). Catalysed by diacylglycerol kinase (ATP): VV02_11635, VV02_25650.
  Links Triacylglycerol and 1,2-Diacyl-sn-glycerol. Triacylglycerol + CoA <=> 1,2-Diacyl-sn-glycerol + Acyl-CoA (R02251, EC 2.3.1.20). Catalysed by wax synthase / diacylglycerol O-acyltransferase: VV02_10850, VV02_20950, VV02_24995.
  Phosphatidylethanolamine <=> 1,2-Diacyl-sn-glycerol. Phosphatidylethanolamine + H2O <=> 1,2-Diacyl-sn-glycerol + Ethanolamine phosphate (R02052, EC 3.1.4.3). Catalysed by phospholipase C: VV02_03990.
